One subsystem of Path2Models BMID000000141312, a genome-scale metabolic model of Metallosphaera cuprina (strain Ar-4): 38 reactions and 45 genes.
The model assigns no subsystems; reactions are grouped by the KEGG pathway of their KEGG reaction, so a group may be only a fragment of its pathway. Arrows are two-way because the pipeline did not curate directions.

1. 2-(Nomega-L-arginino)succinate arginine-lyase (fumarate-forming), EC 4.3.2.1
   L-argininium(1+) + fumarate(2-) ⇌ (N(omega)-L-arginino)succinate(1-)  (intracellular)
   Genes: argH or MetaCyc_GHTI_308_MONOMER

2. L-Citrulline:L-aspartate ligase (AMP-forming), EC 6.3.4.5
   H(+) + diphosphate(3-) + AMP + (N(omega)-L-arginino)succinate(1-) ⇌ L-citrulline zwitterion + ATP + L-aspartate(1-)  (intracellular)
   Genes: MCUP_RS01530 or MetaCyc_GHTI_309_MONOMER

3. Carbamoyl-phosphate:L-ornithine carbamoyltransferase, EC 2.1.3.3
   H(+) + L-citrulline zwitterion + phosphate ⇌ L-ornithinium(1+) + carbamoyl phosphate(2-)  (intracellular)
   Genes: argF or MetaCyc_GHTI_541_MONOMER

4. L-ornithine ammonia-lyase (cyclizing; L-proline-forming), EC 4.3.1.12
   L-ornithinium(1+) ⇌ L-proline + NH4(+)  (intracellular)
   Genes: MCUP_RS02230 or MetaCyc_GHTI_448_MONOMER or MetaCyc_GHTI_1906_MONOMER

5. Urea amidohydrolase, EC 3.5.1.5
   2 H(+) + urea + H2O ⇌ CO(2) + 2 NH4(+)  (intracellular)
   Genes: ureC or MCUP_RS04610 or MetaCyc_GHTI_941_MONOMER or MetaCyc_GHTI_942_MONOMER

6. S-adenosyl-L-methionine carboxy-lyase [(5-deoxy-5-adenosyl)(3-aminopropyl)methylsulfonium-forming], EC 4.1.1.50
   H(+) + S-adenosyl-L-methionine ⇌ CO(2) + S-adenosylmethioninaminium  (intracellular)
   Genes: speD or speD or MetaCyc_GHTI_358_MONOMER or MetaCyc_GHTI_603_MONOMER

7. S-adenosylmethioninamine:putrescine 3-aminopropyltransferase, EC 2.5.1.16
   H(+) + spermidine(3+) + 5'-S-methyl-5'-thioadenosine ⇌ putrescine + S-adenosylmethioninaminium  (intracellular)
   Genes: MCUP_RS09500 or MetaCyc_GHTI_2031_MONOMER

8. S-adenosylmethioninamine:spermidine 3-aminopropyltransferase, EC 2.5.1.16, 2.5.1.22
   H(+) + 5'-S-methyl-5'-thioadenosine + spermine(4+) ⇌ spermidine(3+) + S-adenosylmethioninaminium  (intracellular)
   Genes: MCUP_RS09500 or MetaCyc_GHTI_2031_MONOMER

9. Agmatine amidinohydrolase, EC 3.5.3.11
   H2O + agmatinium(2+) ⇌ urea + putrescine  (intracellular)
   Genes: speB or speB or MetaCyc_GHTI_97_MONOMER or MetaCyc_GHTI_1622_MONOMER

10. ATP:carbamate phosphotransferase, EC 2.7.2.2
   2 H(+) + carbamoyl phosphate(2-) + ADP ⇌ CO(2) + NH4(+) + ATP  (intracellular)

11. Carbon-dioxide:ammonia ligase (ADP-forming,carbamate-phosphorylating), EC 6.3.4.16
   3 H(+) + carbamoyl phosphate(2-) + 2 ADP + phosphate ⇌ CO(2) + NH4(+) + H2O + 2 ATP  (intracellular)
   Genes: MetaCyc_GHTI_306_MONOMER or MetaCyc_GHTI_307_MONOMER

12. L-glutamate:NAD+ oxidoreductase (deaminating), EC 1.4.1.2, 1.4.1.3, 1.4.1.4
   H2O + NAD(+) + L-glutamate ⇌ H(+) + NADH(2-) + NH4(+) + 2-oxoglutarate  (intracellular)
   Genes: MCUP_RS01090 or MCUP_RS02780

13. L-Glutamate:NADP+ oxidoreductase (deaminating), EC 1.4.1.13, 1.4.1.2, 1.4.1.3, 1.4.1.4
   H2O + NADP(+) + L-glutamate ⇌ H(+) + NH4(+) + 2-oxoglutarate + NADPH  (intracellular)
   Genes: MCUP_RS01090 or MCUP_RS02780 or MetaCyc_GHTI_410_MONOMER or MetaCyc_GHTI_411_MONOMER

14. N2-Acetyl-L-ornithine:2-oxoglutarate aminotransferase, EC 2.6.1.11
   2-oxoglutarate + N(2)-acetyl-L-ornithine zwitterion ⇌ 2-acetamido-5-oxopentanoate + L-glutamate  (intracellular)
   Genes: lysJ or MetaCyc_GHTI_1931_MONOMER

15. N-acetyl-L-glutamate-5-semialdehyde:NADP+ 5-oxidoreductase (phosphrylating), EC 1.2.1.38
   H(+) + N-acetyl-L-gamma-glutamyl phosphate(3-) + NADPH ⇌ 2-acetamido-5-oxopentanoate + NADP(+) + phosphate  (intracellular)
   Genes: argC or MetaCyc_GHTI_1936_MONOMER

16. (S)-1-pyrroline-5-carboxylate:NADP+ oxidoreductase, EC 1.5.1.12
   2 H2O + (S)-1-pyrroline-5-carboxylate + NADP(+) ⇌ H(+) + NADPH + L-glutamate  (intracellular)
   Genes: MCUP_RS08055

17. L-Glutamate:ammonia ligase (ADP-forming), EC 6.3.1.2
   H(+) + L-glutamine zwitterion + ADP + phosphate ⇌ NH4(+) + ATP + L-glutamate  (intracellular)
   Genes: glnA or MCUP_RS07045 or MetaCyc_GHTI_637_MONOMER or MetaCyc_GHTI_1525_MONOMER

18. (S)-1-pyrroline-5-carboxylate:NAD+ oxidoreductase, EC 1.5.1.-, 1.5.1.12
   2 H2O + (S)-1-pyrroline-5-carboxylate + NAD(+) ⇌ H(+) + NADH(2-) + L-glutamate  (intracellular)
   Genes: MCUP_RS08055

19. L-erythro-4-hydroxyglutamate:2-oxoglutarate aminotransferase, EC 2.6.1.1, 2.6.1.23
   2-oxoglutarate + 4-hydroxy-L-glutamate(1-) ⇌ L-glutamate + D-4-hydroxy-2-oxoglutarate  (intracellular)
   Genes: MCUP_RS02780

20. D-Aspartate:2-oxoglutarate aminotransferase, EC 2.6.1.21
   4-hydroxy-L-glutamate(1-) + oxaloacetate ⇌ D-4-hydroxy-2-oxoglutarate + D-aspartate(1-)  (intracellular)
   Genes: MCUP_RS02780

21. L-Glutamate 5-semialdehyde:NAD+ oxidoreductase, EC 1.5.1.12
   H2O + L-glutamic 5-semialdehyde zwitterion + NAD(+) ⇌ 2 H(+) + NADH(2-) + L-glutamate  (intracellular)
   Genes: MCUP_RS08055

22. L-Glutamine amidohydrolase, EC 1.4.1.13, 1.4.7.1, 3.5.1.2, 3.5.1.38, 4.3.3.6, 6.3.5.4, 6.3.5.5
   H2O + L-glutamine zwitterion ⇌ NH4(+) + L-glutamate  (intracellular)
   Genes: glnA or MCUP_RS07045 or MetaCyc_GHTI_306_MONOMER or MetaCyc_GHTI_307_MONOMER or MetaCyc_GHTI_371_MONOMER or MetaCyc_GHTI_410_MONOMER or MetaCyc_GHTI_411_MONOMER

23. acetyl-CoA:L-glutamate N-acetyltransferase, EC 2.1.4.1, 2.3.1.1
   H(+) + CoA + N-acetyl-L-glutamate(2-) ⇌ acetyl-CoA(4-) + L-glutamate  (intracellular)
   Genes: MetaCyc_GHTI_308_MONOMER

24. ATP:L-glutamate 5-phosphotransferase, EC 2.7.2.11
   ATP + L-glutamate ⇌ L-gamma-glutamyl phosphate(2-) + ADP  (intracellular)
   Genes: MetaCyc_GHTI_158_MONOMER

25. 4-Guanidinobutanamide amidohydrolase, EC 3.5.1.4
   H2O + 4-guanidiniumylbutanamide(1+) ⇌ 4-guanidinobutanoic acid zwitterion + NH4(+)  (intracellular)
   Genes: MetaCyc_GHTI_1271_MONOMER

26. L-Proline:NAD+ 5-oxidoreductase, EC 1.5.1.2, 1.5.99.8
   H(+) + H(+) + NADH(2-) + (S)-1-pyrroline-5-carboxylate ⇌ L-proline + NAD(+)  (intracellular)
   Genes: proC

27. trans-4-Hydroxy-L-proline:NAD+ 5-oxidoreductase, EC 1.5.1.12, 1.5.1.2
   H(+) + H(+) + NADH(2-) + 1-pyrroline-3-hydroxy-5-carboxylate ⇌ NAD(+) + trans-4-hydroxy-L-proline zwitterion  (intracellular)
   Genes: proC

28. trans-4-Hydroxy-L-proline:NADP+ 5-oxidoreductase, EC 1.5.1.12, 1.5.1.2
   H(+) + H(+) + NADPH + 1-pyrroline-3-hydroxy-5-carboxylate ⇌ NADP(+) + trans-4-hydroxy-L-proline zwitterion  (intracellular)
   Genes: proC

29. trans-4-Hydroxy-L-proline:(acceptor) oxidoreductase, EC 1.5.-.-, 1.5.1.12, 1.5.99.8
   H(+) + FADH2 + 1-pyrroline-3-hydroxy-5-carboxylate ⇌ trans-4-hydroxy-L-proline zwitterion + FAD  (intracellular)
   Genes: proC

30. L-Proline:NADP+ 5-oxidoreductase, EC 1.5.1.2
   2 H(+) + (S)-1-pyrroline-5-carboxylate + NADPH ⇌ L-proline + NADP(+)  (intracellular)
   Genes: proC or MetaCyc_GHTI_1225_MONOMER

31. L-1-Pyrroline-3-hydroxy-5-carboxylate:NADP+ oxidoreductase, EC 1.5.1.12
   2 H2O + NADP(+) + 1-pyrroline-3-hydroxy-5-carboxylate ⇌ H(+) + 4-hydroxy-L-glutamate(1-) + NADPH  (intracellular)
   Genes: MCUP_RS08055

32. L-1-Pyrroline-3-hydroxy-5-carboxylate:NAD+ oxidoreductase, EC 1.5.1.-, 1.5.1.12
   2 H2O + NAD(+) + 1-pyrroline-3-hydroxy-5-carboxylate ⇌ H(+) + NADH(2-) + 4-hydroxy-L-glutamate(1-)  (intracellular)
   Genes: MCUP_RS08055

33. L-erythro-4-Hydroxyglutamate:NAD+ oxidoreductase, EC 1.5.1.12, 1.5.99.8
   H2O + L-4-hydroxyglutamate semialdehyde + NAD(+) ⇌ 2 H(+) + NADH(2-) + 4-hydroxy-L-glutamate(1-)  (intracellular)
   Genes: MCUP_RS08055

34. L-proline:(acceptor) oxidoreductase, EC 1.5.99.8
   H(+) + AH2 + (S)-1-pyrroline-5-carboxylate ⇌ L-proline + an oxidized electron acceptor  (intracellular)
   Genes: proC

35. N2-Acetyl-L-ornithine amidohydrolase, EC 3.5.1.14, 3.5.1.16
   H2O + N(2)-acetyl-L-ornithine zwitterion ⇌ L-ornithinium(1+) + acetate  (intracellular)

36. ATP:N-acetyl-L-glutamate 5-phosphotransferase, EC 2.7.2.8
   ATP + N-acetyl-L-glutamate(2-) ⇌ N-acetyl-L-gamma-glutamyl phosphate(3-) + ADP  (intracellular)
   Genes: MCUP_RS09020 or MetaCyc_GHTI_1935_MONOMER

37. Creatinine amidohydrolase, EC 3.5.2.10
   creatinine + H2O ⇌ creatine zwitterion  (intracellular)
   Genes: MCUP_RS04190 or MetaCyc_GHTI_853_MONOMER

38. R03314
   H(+) + H2O + (S)-1-pyrroline-5-carboxylate ⇌ L-glutamic 5-semialdehyde zwitterion  (intracellular)

Subsystem: Arginine and proline metabolism